# Cardiolipin Biosynthesis CL(22:5(7Z,10Z,13Z,16Z,19Z)/20:3(11Z,14Z,17Z)/18:0/20:3(11Z,14Z,17Z)) (SMP0334739)

Organism: Mus musculus
Category: Metabolite Pathway / Metabolic

## Summary
Cardiolipin (CL) is an important component of the inner mitochondrial membrane where it constitutes about 20% of the total lipid composition. It is essential for the optimal function of numerous enzymes that are involved in mitochondrial energy metabolism (Wikipedia). Cardiolipin biosynthesis occurs mainly in the mitochondria, but there also exists an alternative synthesis route for CDP-diacylglycerol that takes place in the endoplasmic reticulum. This second route may supplement this pathway. All membrane-localized enzymes are coloured dark green in the image. First, dihydroxyacetone phosphate (or glycerone phosphate) from glycolysis is used by the cytosolic enzyme glycerol-3-phosphate dehydrogenase [NAD(+)] to synthesize sn-glycerol 3-phosphate. Second, the mitochondrial outer membrane enzyme glycerol-3-phosphate acyltransferase esterifies an acyl-group to the sn-1 position of sn-glycerol 3-phosphate to form 1-acyl-sn-glycerol 3-phosphate (lysophosphatidic acid or LPA). Third, the enzyme 1-acyl-sn-glycerol-3-phosphate acyltransferase converts LPA into phosphatidic acid (PA or 1,2-diacyl-sn-glycerol 3-phosphate) by esterifying an acyl-group to the sn-2 position of the glycerol backbone. PA is then transferred to the inner mitochondrial membrane to continue cardiolipin synthesis. Fourth, magnesium-dependent phosphatidate cytidylyltransferase catalyzes the conversion of PA into CDP-diacylglycerol. Fifth, CDP-diacylglycerol--glycerol-3-phosphate 3-phosphatidyltransferase synthesizes phosphatidylglycerophosphate (PGP). Sixth, phosphatidylglycerophosphatase and protein-tyrosine phosphatase dephosphorylates PGP to form phosphatidylglycerol (PG). Last, cardiolipin synthase catalyzes the synthesis of cardiolipin by transferring a phosphatidyl group from a second CDP-diacylglycerol to PG. It requires a divalent metal cation cofactor.

## References
PMID 3027100, PMID 3755721, PMID 3015943, PMID 1721057, PMID 16682971, PMID 16141072